Lactobacillus plantarum subsp. plantarum strain TS12 (Tjmoutinho/Lactobacillus): Phenylalanine, tyrosine and tryptophan biosynthesis
Organism: Lactiplantibacillus plantarum subsp. plantarum
16 reactions and 13 genes.
The model file names no subsystems; reactions are grouped by the subsystem or pathway that their identifiers have in BiGG, VMH, KEGG or MetaCyc, so a group may be only a fragment of its pathway.

1. ATP:shikimate 3-phosphotransferase (rxn01739_c), EC 2.7.1.71
   ATP + Shikimate <=> ADP + H+ + 3-phosphoshikimate  (cytosol)
   Genes: 337330_._18_._peg_._451

2. Phosphoenolpyruvate:3-phosphoshikimate 5-O-(1-carboxyvinyl)-transferase (rxn02476_c), EC 2.5.1.19
   Phosphoenolpyruvate + 3-phosphoshikimate => Phosphate + 5-O--1-Carboxyvinyl-3-phosphoshikimate  (cytosol)

3. 5-O-(1-Carboxyvinyl)-3-phosphoshikimate phosphate-lyase (chorismate-forming) (rxn01255_c), EC 4.2.3.5
   5-O--1-Carboxyvinyl-3-phosphoshikimate => Phosphate + Chorismate  (cytosol)
   Genes: 337330_._18_._peg_._447

4. Chorismate pyruvate-lyase (amino-accepting) (rxn00727_c), EC 4.1.3.27
   L-Glutamine + Chorismate => Pyruvate + L-Glutamate + H+ + Anthranilate  (cytosol)
   Genes: 337330_._18_._peg_._785

5. N-(5-Phospho-D-ribosyl)anthranilate:pyrophosphate phosphoribosyl-transferase (rxn00791_c), EC 2.4.2.18
   Anthranilate + PRPP => PPi + H+ + N-5-phosphoribosyl-anthranilate  (cytosol)
   Genes: 337330_._18_._peg_._783

6. N-(5-Phospho-beta-D-ribosyl)anthranilate ketol-isomerase (rxn02508_c), EC 5.3.1.24
   N-5-phosphoribosyl-anthranilate <=> 1-(2-carboxyphenylamino)-1-deoxyribulose 5-phosphate  (cytosol)
   Genes: 337330_._18_._peg_._781

7. 1-(2-Carboxyphenylamino)-1-deoxy-D-ribulose-5-phosphate carboxy-lyase(cyclizing) (rxn02507_c), EC 4.1.1.48
   H+ + 1-(2-carboxyphenylamino)-1-deoxyribulose 5-phosphate => H2O + CO2 + Indoleglycerol phosphate  (cytosol)
   Genes: 337330_._18_._peg_._782

8. (1S,2R)-1-C-(indol-3-yl)glycerol 3-phosphate D-glyceraldehyde-3-phosphate-lyase (rxn01682_c), EC 4.1.2.8, 4.2.1.20
   Indoleglycerol phosphate <=> Glyceraldehyde3-phosphate + indol  (cytosol)
   Genes: 337330_._18_._peg_._779 and 337330_._18_._peg_._780

9. L-serine hydro-lyase (adding indole; L-tryptophan-forming) (rxn00474_c), EC 4.2.1.122, 4.2.1.20
   L-Serine + indol => H2O + L-Tryptophan  (cytosol)
   Genes: 337330_._18_._peg_._779 and 337330_._18_._peg_._780

10. chorismate pyruvate-lyase (amino-accepting; anthranilate-forming) (rxn00726_c), EC 4.1.3.27
   NH3 + Chorismate => H2O + Pyruvate + H+ + Anthranilate  (cytosol)
   Genes: 337330_._18_._peg_._785

11. Prephenate:NAD+ oxidoreductase(decarboxylating) (rxn01268_c), EC 1.3.1.12
   NAD + Prephenate => NADH + CO2 + p-hydroxyphenylpyruvate  (cytosol)
   Genes: 337330_._18_._peg_._450

12. Prephenate:NADP+ oxidoreductase(decarboxylating) (rxn01269_c), EC 1.3.1.13
   NADP + Prephenate => NADPH + CO2 + p-hydroxyphenylpyruvate  (cytosol)
   Genes: 337330_._18_._peg_._450

13. Shikimate:NADP+ 3-oxidoreductase (rxn01740_c), EC 1.1.1.25, 1.1.1.282
   NADP + Shikimate <=> NADPH + H+ + 3-Dehydroshikimate  (cytosol)
   Genes: 337330_._18_._peg_._1979

14. Phosphoenolpyruvate:D-erythrose-4-phosphate C-(1-carboxyvinyl)transferase (phosphate hydrolysing, 2-carboxy-2-oxoethyl-forming) (rxn01332_c), EC 2.5.1.54, 4.1.2.15
   H2O + Phosphoenolpyruvate + D-Erythrose4-phosphate => Phosphate + DAHP  (cytosol)
   Genes: 337330_._18_._peg_._3080

15. 2-Dehydro-3-deoxy-D-arabino-heptonate 7-phosphate phosphate-lyase (cyclyzing) (rxn02212_c), EC 4.2.3.4
   DAHP => Phosphate + 5-Dehydroquinate  (cytosol)
   Genes: 337330_._18_._peg_._3081

16. 3-Dehydroquinate hydro-lyase (rxn02213_c), EC 4.2.1.10
   5-Dehydroquinate => H2O + 3-Dehydroshikimate  (cytosol)
   Genes: 337330_._18_._peg_._1977

Genes: 337330_._18_._peg_._779, 337330_._18_._peg_._780, 337330_._18_._peg_._451, 337330_._18_._peg_._450, 337330_._18_._peg_._3081, 337330_._18_._peg_._785, 337330_._18_._peg_._1979, 337330_._18_._peg_._447, 337330_._18_._peg_._781, 337330_._18_._peg_._783, 337330_._18_._peg_._1977, 337330_._18_._peg_._3080, 337330_._18_._peg_._782